Cardiolipin Biosynthesis CL(i-12:0/a-17:0/i-15:0/i-12:0) (SMP0050259, PW051167)

Organism: Homo sapiens
Category: Disease

Description
Cardiolipin (CL) is an important component of the inner mitochondrial membrane where it constitutes about 20% of the total lipid composition. It is essential for the optimal function of numerous enzymes that are involved in mitochondrial energy metabolism. (Wikipedia) Cardiolipin biosynthesis occurs mainly in the mitochondria, but there also exists an alternative synthesis route for CDP-diacylglycerol that takes place in the endoplasmic reticulum. This second route may supplement this pathway. All membrane-localized enzymes are coloured dark green in the image. First, dihydroxyacetone phosphate (or glycerone phosphate) from glycolysis is used by the cytosolic enzyme glycerol-3-phosphate dehydrogenase [NAD(+)] to synthesize sn-glycerol 3-phosphate. Second, the mitochondrial outer membrane enzyme glycerol-3-phosphate acyltransferase esterifies an acyl-group to the sn-1 position of sn-glycerol 3-phosphate to form 1-acyl-sn-glycerol 3-phosphate (lysophosphatidic acid or LPA). Third, the enzyme 1-acyl-sn-glycerol-3-phosphate acyltransferase converts LPA into phosphatidic acid (PA or 1,2-diacyl-sn-glycerol 3-phosphate) by esterifying an acyl-group to the sn-2 position of the glycerol backbone. PA is then transferred to the inner mitochondrial membrane to continue cardiolipin synthesis. Fourth, magnesium-dependent phosphatidate cytidylyltransferase catalyzes the conversion of PA into CDP-diacylglycerol. Fifth, CDP-diacylglycerol--glycerol-3-phosphate 3-phosphatidyltransferase synthesizes phosphatidylglycerophosphate (PGP). Sixth, phosphatidylglycerophosphatase and protein-tyrosine phosphatase dephosphorylates PGP to form phosphatidylglycerol (PG). Last, cardiolipin synthase catalyzes the synthesis of cardiolipin by transferring a phosphatidyl group from a second CDP-diacylglycerol to PG. It requires a divalent metal cation cofactor. Newly synthesized cardiolipins undergo remodeling, a process carried out by the enzyme tafazzin. A mutated tafazzin gene disrupts this post-synthetic remodeling and causes Barth syndrome (BTHS), an X-linked human disease (PMID: 16973164). BTHS patients seem to lack acyl specificity and consequently, many potential cardiolipin species can exist (PMID: 16226238).

Proteins
Phosphatidate cytidylyltransferase 2 (CDS2, O95674); Cardiolipin synthase (CRLS1, Q9UJA2); CDP-diacylglycerol--glycerol-3-phosphate 3-phosphatidyltransferase, mitochondrial (PGS1, Q32NB8); Glycerol-3-phosphate acyltransferase 1, mitochondrial (GPAM, Q9HCL2); Glycerol-3-phosphate dehydrogenase [NAD(+)], cytoplasmic (GPD1, P21695); Phosphatidylglycerophosphatase and protein-tyrosine phosphatase 1 (PTPMT1, Q8WUK0); 1-acyl-sn-glycerol-3-phosphate acyltransferase epsilon (AGPAT5, Q9NUQ2)

Metabolites
Anteisoheptadecanoyl-CoA; CDP-DG(i-12:0/a-17:0); CDP-DG(i-15:0/i-12:0); CL(i-12:0/a-17:0/i-15:0/i-12:0); Coenzyme A; Cytidine monophosphate; Cytidine triphosphate; Dihydroxyacetone phosphate; Glycerol 3-phosphate; Hydrogen Ion; Isododecanoyl-CoA; LPA(i-12:0/0:0); NAD; NADH; PA(i-12:0/a-17:0); PG(i-12:0/a-17:0); PGP(i-12:0/a-17:0); Phosphate; Pyrophosphate; Water

Reactions and transport
1. NADH + Dihydroxyacetone phosphate + Hydrogen Ion => NAD + Glycerol 3-phosphate; catalysed by Glycerol-3-phosphate dehydrogenase [NAD(+)], cytoplasmic (GPD1)
2. Isododecanoyl-CoA + Glycerol 3-phosphate => Coenzyme A + LPA(i-12:0/0:0); catalysed by Glycerol-3-phosphate acyltransferase 1, mitochondrial (GPAM)
3. LPA(i-12:0/0:0) + Anteisoheptadecanoyl-CoA => Coenzyme A + PA(i-12:0/a-17:0); catalysed by 1-acyl-sn-glycerol-3-phosphate acyltransferase epsilon (AGPAT5)
4. Cytidine triphosphate + PA(i-12:0/a-17:0) => CDP-DG(i-12:0/a-17:0) + Pyrophosphate; catalysed by Phosphatidate cytidylyltransferase 2 (CDS2); EC 2.7.7.41
5. CDP-DG(i-12:0/a-17:0) + Glycerol 3-phosphate => Cytidine monophosphate + PGP(i-12:0/a-17:0); catalysed by CDP-diacylglycerol--glycerol-3-phosphate 3-phosphatidyltransferase, mitochondrial (PGS1); EC 2.7.8.5
6. Water + PGP(i-12:0/a-17:0) => Phosphate + PG(i-12:0/a-17:0); catalysed by Phosphatidylglycerophosphatase and protein-tyrosine phosphatase 1 (PTPMT1)
7. CDP-DG(i-15:0/i-12:0) + PG(i-12:0/a-17:0) => Cytidine monophosphate + CL(i-12:0/a-17:0/i-15:0/i-12:0); catalysed by Cardiolipin synthase (CRLS1)

Linked pathways
Glycolysis via Dihydroxyacetone phosphate

References
PMID 16678169, PMID 21173190, PMID 22409430, PMID 18238778, PMID 16460752, PMID 24549054, PMID 7772607, PMID 14702039, PMID 17974005